Path2Models BMID000000141288: Polycyclic aromatic hydrocarbon degradation
Organism: Eubacterium eligens (strain ATCC 27750 / VPI C15-48)
3 reactions and 1 gene.
The model assigns no subsystems; reactions are grouped by the KEGG pathway of their KEGG reaction, so a group may be only a fragment of its pathway. Arrows are two-way because the pipeline did not curate directions.

1. R05657 (MNXR59905_i), EC 2.1.1.-
   1-phenanthrol + CH3-R ⇌ L-argininium(1+) + 1-methoxyphenanthrene  (intracellular)
   Genes: rlmD

2. R09180 (MNXR61052_i), EC 2.1.1.-
   CH3-R + 1-Hydroxy-6-methoxypyrene ⇌ 1,6-Dimethoxypyrene + L-argininium(1+)  (intracellular)
   Genes: rlmD

3. R09177 (MNXR18659_i), EC 2.1.1.-
   H(+) + S-adenosyl-L-homocysteine + 1-Methoxypyrene ⇌ S-adenosyl-L-methionine + 1-Hydroxypyrene  (intracellular)
   Genes: rlmD